AGORA2 Stenotrophomonas maltophilia PML168: Starch and sucrose metabolism
Organism: Stenotrophomonas maltophilia PML168
13 reactions and 22 genes.

1. 1,4-beta-D-Glucan glucohydrolase, EC 3.2.1.21
   cellobiose + H2O => 2 D-glucose  (cytosol)
   Genes: (BN96_RS18695 or WP_019185977.1 or BN96_RS21210 or WP_019183507.1) or (WP_019182988.1 or BN96_RS03095)
   MetaNetX MNXR6106

2. beta-glucosidase (methyl-alpha-D-glucoside), EC 3.2.1.21
   H2O + alpha-Methyl-D-glucoside <=> D-glucose + methanol  (cytosol)
   Genes: WP_019183507.1 or BN96_RS18695 or BN96_RS21210 or WP_019185977.1
   MetaNetX MNXR94312

3. beta-glucosidase, EC 3.2.1.21
   H2O + beta-Methylglucoside <=> D-glucose + methanol  (cytosol)
   Genes: WP_019183507.1 or BN96_RS18695 or BN96_RS21210 or WP_019185977.1
   MetaNetX MNXR94313

4. Sucrose:sucrose 1F-beta-D-fructosyltransferase
   2 Sucrose <=> 1F-beta-D-Fructosylsucrose + D-glucose  (cytosol)
   Genes: BN96_RS00725 or WP_019182531.1

5. beta-fructofuranosidase, EC 3.2.1.26
   H2O + Sucrose 6-phosphate => D-Fructose + D-Glucose 6-phosphate  (cytosol)
   MetaNetX MNXR82862

6. alpha,alpha-trehalose-phosphate synthase (UDP-forming), EC 2.4.1.15
   D-Glucose 6-phosphate + UDPglucose => H+ + alpha,alpha-Trehalose 6-phosphate + UDP  (cytosol)
   Genes: BN96_RS19535 or BN96_RS08035
   MetaNetX MNXR69996

7. trehalose-phosphatase, EC 3.1.3.12
   H2O + alpha,alpha-Trehalose 6-phosphate => phosphate + Trehalose  (cytosol)
   Genes: BN96_RS08045
   MetaNetX MNXR5121

8. Alpha, Alpha-Trehalase, EC 3.2.1.28
   H2O + Trehalose => 2 D-glucose  (cytosol)
   Genes: BN96_RS11025
   KEGG R06103; MetaNetX MNXR95163

9. 3 phospho D glyceroyl phosphate alpha D glucose 1 phosphate 6 phosphotransferase
   3-Phospho-D-glyceroyl phosphate + D-Glucose 1-phosphate <=> 3-Phospho-D-glycerate + Alpha-D-Glucose 1,6-bisphosphate  (cytosol)
   Genes: WP_019183835.1 or BN96_RS07455
   MetaNetX MNXR33785

10. glycogen synthase (ADPGlc), EC 2.4.1.21
   ADP alpha-D-glucoside(2-) => ADP + Glycogen + H+  (cytosol)
   Genes: BN96_RS11625
   MetaNetX MNXR80378

11. Alpha-Glucosidase, EC 3.2.1.20
   H2O + Maltose => 2 D-glucose  (cytosol)
   Genes: (WP_019185687.1 or BN96_RS17185 or WP_026070173.1) or (BN96_RS17175 or BN96_RS14855 or BN96_RS04575)
   KEGG R00028; MetaNetX MNXR101350

12. maltose-6-phosphate hydrolase, EC 3.2.1.122
   H2O + Maltose 6-phosphate => D-Glucose 6-phosphate + D-glucose  (cytosol)
   MetaNetX MNXR93691

13. maltose O-acetyltransferase, EC 2.3.1.79
   Acetyl-CoA + Maltose <=> Acetyl-maltose + CoA  (cytosol)
   Genes: BN96_RS16915
   MetaNetX MNXR3392

Genes: BN96_RS18695, WP_019185977.1, BN96_RS21210, WP_019183507.1, WP_019182988.1, BN96_RS03095, WP_019183835.1, BN96_RS07455, BN96_RS11625, WP_019185687.1, BN96_RS17185, WP_026070173.1, BN96_RS17175, BN96_RS14855, BN96_RS04575, BN96_RS16915, BN96_RS00725, WP_019182531.1, BN96_RS08045, BN96_RS19535, BN96_RS08035, BN96_RS11025